Cofactor and Prosthetic Group Biosynthesis in an organism or community that the file does not name
Subsystem of E. coli iJR904 (bioasp/meneco-pp), a genome-scale metabolic model of an organism or community that the file does not name. It holds 197 reactions.
The model file names no subsystems; reactions are grouped by the subsystem or pathway that their identifiers have in BiGG, VMH, KEGG or MetaCyc, so a group may be only a fragment of its pathway.

reaction | equation | compartment | EC | gene rule | PMID
Acyl-carrier protein synthase | Apoprotein + Coenzyme A → H+ + ACP + Adenosine 3',5'-bisphosphate | cytosol | 2.7.8.7 | - | -
4-amino-4-deoxychorismate synthase | Chorismate + gln-L → glu-L + 4-amino-4-deoxychorismate | cytosol | 2.6.1.85 | - | -
4-aminobenzoate synthase | 4-amino-4-deoxychorismate → Pyruvate + H+ + 4-Aminobenzoate | cytosol | 4.1.3.38 | - | -
Dihydropteroate synthase | 4-Aminobenzoate + 6-hydroxymethyl-dihydropterin pyrophosphate → Diphosphate + Dihydropteroate | cytosol | 2.5.1.15 | - | -
Dihydrofolate synthase | ATP C10H12N5O13P3 + Dihydropteroate + glu-L → ADP C10H12N5O10P2 + H+ + 7,8-Dihydrofolate + Phosphate | cytosol | 6.3.2.12, 6.3.2.17 | - | -
Dihydrofolate reductase | 7,8-Dihydrofolate + H+ + Nicotinamide adenine dinucleotide phosphate - reduced ⇌ Nicotinamide adenine dinucleotide phosphate + 5,6,7,8-Tetrahydrofolate | cytosol | 1.5.1.3 | - | -
1-deoxy-D-xylulose 5-phosphate synthase | Glyceraldehyde 3-phosphate + H+ + Pyruvate → CO2 + 1-deoxy-D-xylulose 5-phosphate | cytosol | 2.2.1.7 | - | -
1-deoxy-D-xylulose reductoisomerase | 1-deoxy-D-xylulose 5-phosphate + H+ + Nicotinamide adenine dinucleotide phosphate - reduced → Nicotinamide adenine dinucleotide phosphate + 2-C-methyl-D-erythritol 4-phosphate | cytosol | 1.1.1.267 | - | -
2-C-methyl-D-erythritol 4-phosphate cytidylyltransferase | 2-C-methyl-D-erythritol 4-phosphate + CTP C9H12N3O14P3 + H+ → 4-(cytidine 5'-diphospho)-2-C-methyl-D-erythritol + Diphosphate | cytosol | 2.7.7.60 | - | -
4-(cytidine 5'-diphospho)-2-C-methyl-D-erythritol kinase | 4-(cytidine 5'-diphospho)-2-C-methyl-D-erythritol + ATP C10H12N5O13P3 → ADP C10H12N5O10P2 + H+ + 2-phospho-4-(cytidine 5'-diphospho)-2-C-methyl-D-erythritol | cytosol | 2.7.1.148 | - | -
2-C-methyl-D-erythritol 2,4-cyclodiphosphate synthase | 2-phospho-4-(cytidine 5'-diphospho)-2-C-methyl-D-erythritol → CMP C9H12N3O8P + 2-C-methyl-D-erythritol 2,4-cyclodiphosphate | cytosol | 4.6.1.12 | - | -
2C-methyl-D-erythritol 2,4 cyclodiphosphate dehydratase | 2-C-methyl-D-erythritol 2,4-cyclodiphosphate + 2 Flavodoxin reduced + H+ → 2 Flavodoxin semi oxidized + H2O + 1-hydroxy-2-methyl-2-(E)-butenyl 4-diphosphate | cytosol | - | - | -
1-hydroxy-2-methyl-2-(E)-butenyl 4-diphosphate reductase (dmpp) | H+ + 1-hydroxy-2-methyl-2-(E)-butenyl 4-diphosphate + Nicotinamide adenine dinucleotide - reduced → Dimethylallyl diphosphate + H2O + Nicotinamide adenine dinucleotide | cytosol | 1.17.1.2 | - | -
Dimethylallyltranstransferase | Dimethylallyl diphosphate + Isopentenyl diphosphate → Diphosphate + Geranyl diphosphate | cytosol | 2.5.1.1 | - | -
Isopentenyl-diphosphate D-isomerase | Isopentenyl diphosphate ⇌ Dimethylallyl diphosphate | cytosol | 5.3.3.2 | - | -
1-hydroxy-2-methyl-2-(E)-butenyl 4-diphosphate reductase (ipdp) | H+ + 1-hydroxy-2-methyl-2-(E)-butenyl 4-diphosphate + Nicotinamide adenine dinucleotide - reduced → H2O + Isopentenyl diphosphate + Nicotinamide adenine dinucleotide | cytosol | 1.17.1.2 | - | -
Octaprenyl pyrophosphate synthase | Farnesyl diphosphate + 5 Isopentenyl diphosphate → All-trans-Octaprenyl diphosphate + 5 Diphosphate | cytosol | 2.5.1.90 | - | -
1,4-dihydroxy-2-naphthoate octaprenyltransferase | 1,4-Dihydroxy-2-naphthoate + H+ + All-trans-Octaprenyl diphosphate → CO2 + 2-Demethylmenaquinol 8 + Diphosphate | cytosol | 2.5.1.74 | - | -
S-adenosylmethione:2-demthylmenaquinole methyltransferase (menaquinone 8) | 2-Demethylmenaquinol 8 + S-Adenosyl-L-methionine → H+ + Menaquinol 8 + S-Adenosyl-L-homocysteine | cytosol | 2.1.1.163 | - | -
Undecaprenyl diphosphate synthase | Farnesyl diphosphate + 8 Isopentenyl diphosphate → Undecaprenyl diphosphate + 8 Diphosphate | cytosol | 2.5.1, 2.5.1.31, 2.5.1. | - | -
Pyridoxine 5'-phosphate synthase | 1-deoxy-D-xylulose 5-phosphate + Nicotinamide adenine dinucleotide + O-Phospho-4-hydroxy-L-threonine → CO2 + H+ + 2 H2O + Phosphate + Pyridoxine 5'-phosphate + Nicotinamide adenine dinucleotide - reduced | cytosol | - | - | -
Pyridoxine 5'-phosphate oxidase (anaerboic | Nicotinamide adenine dinucleotide + Pyridoxine 5'-phosphate → H+ + Pyridoxal 5'-phosphate + Nicotinamide adenine dinucleotide - reduced | cytosol | - | - | -
D-alanine transaminase | ala-D + Pyridoxal 5'-phosphate → Pyruvate + Pyridoxamine 5'-phosphate | cytosol | - | - | -
Hypothetical enyme | H2O + Pyridoxamine 5'-phosphate → Pyridoxamine + Phosphate | cytosol | 3.1.3.74 | - | -
Pyridoxamine kinase | ATP C10H12N5O13P3 + Pyridoxamine → Pyridoxamine 5'-phosphate + ADP C10H12N5O10P2 + H+ | cytosol | 2.7.1.35 | - | -
Pyridoxamine 5'-phosphate oxidase | H2O + O2 + Pyridoxamine 5'-phosphate → Hydrogen peroxide + Pyridoxal 5'-phosphate + Ammonium | cytosol | 1.4.3.5 | - | -
Alanine transaminase | ala-L + Pyridoxal 5'-phosphate → Pyruvate + Pyridoxamine 5'-phosphate | cytosol | - | - | -
Pyridoxal 5-phosphate phosphatase | H2O + Pyridoxal 5'-phosphate → Pyridoxal + Phosphate | cytosol | 3.1.3.74 | - | -
Pyridoxal kinase | ATP C10H12N5O13P3 + Pyridoxal → ADP C10H12N5O10P2 + H+ + Pyridoxal 5'-phosphate | cytosol | 2.7.1.35 | - | -
Pyridoxine 5'-phosphate oxidase | O2 + Pyridoxine 5'-phosphate → Hydrogen peroxide + Pyridoxal 5'-phosphate | cytosol | 1.4.3.5 | - | -
Pyridoxine 5-phosphate phosphatase | H2O + Pyridoxine 5'-phosphate → Pyridoxine + Phosphate | cytosol | 3.1.3.74 | - | -
Pyridoxine kinase | ATP C10H12N5O13P3 + Pyridoxine → ADP C10H12N5O10P2 + H+ + Pyridoxine 5'-phosphate | cytosol | 2.7.1.35 | - | -
Thiazole phosphate synthesis | ATP C10H12N5O13P3 + Dehydroglycine + 1-deoxy-D-xylulose 5-phosphate + H+ + IscS with bound sulfur + Nicotinamide adenine dinucleotide phosphate - reduced → CO2 + Nicotinamide adenine dinucleotide phosphate + 2 H2O + Diphosphate + AMP C10H12N5O7P + 4-Methyl-5-(2-phosphoethyl)-thiazole + IscS sulfur acceptor protein | cytosol | - | - | -
Thiamine-phosphate diphosphorylase | 2-Methyl-4-amino-5-hydroxymethylpyrimidine diphosphate + 4-Methyl-5-(2-phosphoethyl)-thiazole + H+ → Thiamin monophosphate + Diphosphate | cytosol | 2.5.1.3 | - | -
ISC Cysteine desulfuration | cys-L + IscS sulfur acceptor protein → ala-L + IscS with bound sulfur | cytosol | - | - | -
8-amino-7-oxononanoate synthase | ala-L + Pimeloyl-[acyl-carrier protein] → CO2 + ACP + 8-Amino-7-oxononanoate | cytosol | 2.3.1.47 | - | -
Adenosylmethionine-8-amino-7-oxononanoate transaminase | 8-Amino-7-oxononanoate + S-Adenosyl-L-methionine ⇌ 7,8-Diaminononanoate + S-Adenosyl-4-methylthio-2-oxobutanoate | cytosol | 2.6.1.62 | - | -
Dethiobiotin synthase | ATP C10H12N5O13P3 + CO2 + 7,8-Diaminononanoate → ADP C10H12N5O10P2 + 3 H+ + Phosphate + Dethiobiotin | cytosol | 6.3.3.3 | - | -
Biotin synthase | [2Fe-2S] iron-sulfur cluster + S-Adenosyl-L-methionine + Dethiobiotin → H+ + Biotin + dad-5 + [2Fe-1S] desulfurated iron-sulfur cluster + met-L | cytosol | - | - | -
ISC [2Fe-2S] regeneration | [2Fe-1S] desulfurated iron-sulfur cluster + IscS with bound sulfur + IscU scaffold protein → 4 H+ + iscu-2fe2s + IscS sulfur acceptor protein | cytosol | - | - | -
ISC [2Fe-2S] Transfer | 4 H+ + iscu-2fe2s → IscU scaffold protein + [2Fe-2S] iron-sulfur cluster | cytosol | - | - | -
ISC [2Fe-2S] Synthesis | Flavin adenine dinucleotide reduced + 2 Fe2+ + 2 IscS with bound sulfur + IscU scaffold protein → 6 H+ + Flavin adenine dinucleotide oxidized + iscu-2fe2s + 2 IscS sulfur acceptor protein | cytosol | - | - | -
SUF [2Fe-2S] regeneration | [2Fe-1S] desulfurated iron-sulfur cluster + ATP C10H12N5O13P3 + H2O + SufBCD scaffold complex + SufSE with bound sulfur → ADP C10H12N5O10P2 + 5 H+ + SufSE sulfur acceptor complex + Phosphate + sufbcd-2fe2s | cytosol | - | - | -
SUF [2Fe-2S] Synthesis II | ATP C10H12N5O13P3 + Flavin adenine dinucleotide reduced + 2 Fe2+ + H2O + sufbcd-2fe2s + 2 SufSE with bound sulfur → ADP C10H12N5O10P2 + 7 H+ + 2 SufSE sulfur acceptor complex + Phosphate + Flavin adenine dinucleotide oxidized + sufbcd-2fe2s2 | cytosol | - | - | -
SUF [4Fe-4S] Reduction | Flavin adenine dinucleotide reduced + 2 H+ + sufbcd-2fe2s2 → sufbcd-4fe4s + Flavin adenine dinucleotide oxidized | cytosol | - | - | -
SUF [4Fe-4S] Transfer | 4 H+ + sufbcd-4fe4s → SufBCD scaffold complex + [4Fe-4S] iron-sulfur cluster | cytosol | - | - | -
Iron-sulfur cluster damage (nitrous oxide, spontaneous) | 2 [4Fe-4S] iron-sulfur cluster + 2 H+ + 2 Nitric oxide → 2 Iron (Fe3+) + 2 [3Fe-4S] damaged iron-sulfur cluster + H2O + Nitrous oxide | cytosol | - | - | -
Iron-sulfur cluster repair | [3Fe-4S] damaged iron-sulfur cluster + Fe2+ → [4Fe-4S] iron-sulfur cluster | cytosol | - | - | -
Lipoate synthase | [4Fe-4S] iron-sulfur cluster + 2 S-Adenosyl-L-methionine + H+ + Nicotinamide adenine dinucleotide + Octanoate (protein bound) → 2 dad-5 + 2 Fe2+ + Lipoate (protein bound) + [2Fe-2S] iron-sulfur cluster + Nicotinamide adenine dinucleotide - reduced + 2 met-L | cytosol | - | - | -
5'-deoxyadenosine nuclosidase | dad-5 + H2O → 5'-deoxyribose + Adenine | cytosol | - | - | -
Ferrochelatase | Fe2+ + Protoporphyrin → 2 H+ + Protoheme C34H30FeN4O4 | cytosol | 4.99.1.1 | - | -
Heme O synthase | Farnesyl diphosphate + H2O + Protoheme C34H30FeN4O4 → Diphosphate + Heme O C49H56FeN4O5 | cytosol | 2.5.1.- | - | -
SUF [2Fe-2S] Synthesis | ATP C10H12N5O13P3 + Flavin adenine dinucleotide reduced + 2 Fe2+ + H2O + SufBCD scaffold complex + 2 SufSE with bound sulfur → ADP C10H12N5O10P2 + 7 H+ + 2 SufSE sulfur acceptor complex + Phosphate + Flavin adenine dinucleotide oxidized + sufbcd-2fe2s | cytosol | - | - | -
SUF [2Fe-2S] Transfer | 4 H+ + sufbcd-2fe2s → SufBCD scaffold complex + [2Fe-2S] iron-sulfur cluster | cytosol | - | - | -
SUF Cysteine desulfuration | cys-L + SufSE sulfur acceptor complex → ala-L + SufSE with bound sulfur | cytosol | - | - | -
Sirohydrochlorin ferrochelatase | Fe2+ + Sirohydrochlorin → 3 H+ + Siroheme C42H36FeN4O16 | cytosol | 4.99.1.4 | - | -
Fe(III) reduction | Flavin adenine dinucleotide reduced + 2 Iron (Fe3+) → 2 H+ + 2 Fe2+ + Flavin adenine dinucleotide oxidized | cytosol | - | - | -
MoaD sulfuration (nadh, assumed) | IscS with bound sulfur + MoaD Protein with bound AMP + Nicotinamide adenine dinucleotide - reduced → Nicotinamide adenine dinucleotide + AMP C10H12N5O7P + MoaD Protein with thiocarboxylate + IscS sulfur acceptor protein | cytosol | - | - | -
Molybdopterin synthase | Cyclic pyranopterin monophosphate + Copper + 2 MoaD Protein with thiocarboxylate → Molybdopterin + 5 H+ + 2 MoaD Protein with carboxylate | cytosol | - | - | -
Molybdopterin synthase sulfurylase | ATP C10H12N5O13P3 + H+ + MoaD Protein with carboxylate → MoaD Protein with bound AMP + Diphosphate | cytosol | - | - | -
Molybdopterin adenylyltransferase | ATP C10H12N5O13P3 + H+ + Molybdopterin → Diphosphate + Adenylated molybdopterin | cytosol | 2.7.7.75 | - | -
Tungsten bispterin cofactor synthase | Adenylated molybdopterin + Tungsten binding cofactor → Tungsten bispterin cofactor + Copper + AMP C10H12N5O7P | cytosol | - | - | -
Tungsten bispterin guanine dinucleotide synthase (single GDP) | Tungsten bispterin cofactor + GTP C10H12N5O14P3 + H+ → Diphosphate + Tungsten bispterin cofactor mono-guanine dinucleotide | cytosol | - | - | -
Tungsten bispterin guanine dinucleotide synthase | Tungsten bispterin cofactor mono-guanine dinucleotide + GTP C10H12N5O14P3 + H+ → Tungsten bispterin cofactor guanine dinucleotide + Diphosphate | cytosol | - | - | -
Tungsten pterin cofactor synthase | 2 H+ + Adenylated molybdopterin + Tungstate → Copper + Tungsten binding cofactor + H2O + AMP C10H12N5O7P | cytosol | - | - | -
Gamma-glutamylcysteine synthetase | ATP C10H12N5O13P3 + cys-L + glu-L → ADP C10H12N5O10P2 + H+ + Gamma-L-Glutamyl-L-cysteine + Phosphate | cytosol | 6.3.2.2 | - | -
Glutathione synthetase | ATP C10H12N5O13P3 + Gamma-L-Glutamyl-L-cysteine + Glycine → Reduced glutathione + ADP C10H12N5O10P2 + H+ + Phosphate | cytosol | 6.3.2.3 | - | -
Formaldehyde glutathione ligase (spontaneous) | Formaldehyde + Reduced glutathione ⇌ Hydroxymethylglutathione | cytosol | 4.4.1.22 | - | -
Formaldehyde dehydrogenase | Hydroxymethylglutathione + Nicotinamide adenine dinucleotide ⇌ H+ + S-Formylglutathione + Nicotinamide adenine dinucleotide - reduced | cytosol | 1.1.1, 1.1.1.284 | - | -
S-Formylglutathione hydralase | S-Formylglutathione + H2O → Reduced glutathione + H+ + Formate | cytosol | 3.1.2.12 | - | -
Glutathione oxidoreductase | Oxidized glutathione + H+ + Nicotinamide adenine dinucleotide phosphate - reduced ⇌ 2 Reduced glutathione + Nicotinamide adenine dinucleotide phosphate | cytosol | 1.8.1.7 | - | -
Glutamyl-tRNA synthetase | ATP C10H12N5O13P3 + glu-L + TRNA (Glu) → Diphosphate + AMP C10H12N5O7P + L-Glutamyl-tRNA(Glu) | cytosol | 6.1.1, 6.1.1.17, 6.1.1.24 | - | -
Glutamyl-tRNA reductase | L-Glutamyl-tRNA(Glu) + H+ + Nicotinamide adenine dinucleotide phosphate - reduced → L-Glutamate 1-semialdehyde + Nicotinamide adenine dinucleotide phosphate + TRNA (Glu) | cytosol | 1.2.1.70 | - | -
Glutamate-1-semialdehyde aminotransferase | L-Glutamate 1-semialdehyde ⇌ 5-Amino-4-oxopentanoate | cytosol | 5.4.3.8 | - | -
O-Phospho-4-hydroxy-L-threonine:2-oxoglutarate aminotransferase | glu-L + 2-Oxo-3-hydroxy-4-phosphobutanoate ⇌ 2-Oxoglutarate + O-Phospho-4-hydroxy-L-threonine | cytosol | 2.6.1.52 | - | -
2-succinyl-5-enolpyruvyl-6-hydroxy-3-cyclohexene-1-carboxylate synthase | 2-Oxoglutarate + H+ + Isochorismate → CO2 + 2-succinyl-5-enolpyruvyl-6-hydroxy-3-cyclohexene-1-carboxylate | cytosol | 2.2.1.9 | - | -
2-succinyl-6-hydroxy-2,4-cyclohexadiene 1-carboxylate synthase | 2-succinyl-5-enolpyruvyl-6-hydroxy-3-cyclohexene-1-carboxylate → Pyruvate + 2-Succinyl-6-hydroxy-2,4-cyclohexadiene-1-carboxylate | cytosol | 4.2.99.20 | - | -
O-succinylbenzoate-CoA synthase | 2-Succinyl-6-hydroxy-2,4-cyclohexadiene-1-carboxylate → O-Succinylbenzoate + H2O | cytosol | 4.2.1.113 | - | -
4-amino-2-methyl-5-phosphomethylpyrimidine synthetase | 5-amino-1-(5-phospho-D-ribosyl)imidazole + H2O + Nicotinamide adenine dinucleotide → 3 H+ + 4-Amino-2-methyl-5-phosphomethylpyrimidine + 2 Formate + Nicotinamide adenine dinucleotide - reduced | cytosol | - | - | -
Phosphomethylpyrimidine kinase | 4-Amino-2-methyl-5-phosphomethylpyrimidine + ATP C10H12N5O13P3 → ADP C10H12N5O10P2 + 2-Methyl-4-amino-5-hydroxymethylpyrimidine diphosphate | cytosol | 2.7.4.7 | - | -
2-Methyl-4-amino-5-hydroxymethylpyrimidine diphosphatase | 2-Methyl-4-amino-5-hydroxymethylpyrimidine diphosphate + H2O → H+ + 4-Amino-2-methyl-5-phosphomethylpyrimidine + Phosphate | cytosol | - | - | -
Aspartate 1-decarboxylase | asp-L + H+ → CO2 + ala-B | cytosol | 4.1.1.11, 4.1.1.15 | - | -
Pantothenate synthase | ala-B + ATP C10H12N5O13P3 + (R)-Pantoate → H+ + Diphosphate + AMP C10H12N5O7P + (R)-Pantothenate | cytosol | 6.3.2.1 | - | -
Pantothenate kinase | ATP C10H12N5O13P3 + (R)-Pantothenate → ADP C10H12N5O10P2 + H+ + D-4'-Phosphopantothenate | cytosol | 2.7.1.33 | - | -
Phosphopantothenate-cysteine ligase | D-4'-Phosphopantothenate + CTP C9H12N3O14P3 + cys-L → H+ + N-((R)-4-Phosphopantothenoyl)-L-cysteine + Diphosphate + CMP C9H12N3O8P | cytosol | 6.3.2.5 | - | -
Phosphopantothenoylcysteine decarboxylase | N-((R)-4-Phosphopantothenoyl)-L-cysteine + H+ → CO2 + Pantetheine 4'-phosphate | cytosol | 4.1.1.36 | - | -
Pantetheine-phosphate adenylyltransferase | ATP C10H12N5O13P3 + H+ + Pantetheine 4'-phosphate → Dephospho-CoA + Diphosphate | cytosol | 2.7.7.3 | - | -
Dephospho-CoA kinase | ATP C10H12N5O13P3 + Dephospho-CoA → ADP C10H12N5O10P2 + H+ + Coenzyme A | cytosol | 2.7.1.24 | - | -
Triphosphoribosyl-dephospho-CoA synthase | ATP C10H12N5O13P3 + Dephospho-CoA → 2'-(5''-triphosphoribosyl)-3'-dephospho-CoA + Adenine | cytosol | 2.4.2.52 | - | -
L-aspartate oxidase | asp-L + Menaquinone 8 → H+ + Menaquinol 8 + Iminoaspartate | cytosol | - | - | -
Quinolinate synthase | Dihydroxyacetone phosphate + Iminoaspartate → 2 H2O + Quinolinate + Phosphate | cytosol | 2.5.1.72 | - | -
Nicotinate-nucleotide diphosphorylase (carboxylating) | 2 H+ + 5-Phospho-alpha-D-ribose 1-diphosphate + Quinolinate → CO2 + Diphosphate + Nicotinate D-ribonucleotide | cytosol | 2.4.2.19 | - | -
Nicotinate-nucleotide dimethylbenzimidazole phosphoribosyltransferase | 5,6-Dimethylbenzimidazole + Nicotinate D-ribonucleotide → H+ + Nicotinate + N1-(5-Phospho-alpha-D-ribosyl)-5,6-dimethylbenzimidazole | cytosol | 2.4.2.21 | - | -
Alpha-ribazole 5-phosphate phosphatase | N1-(5-Phospho-alpha-D-ribosyl)-5,6-dimethylbenzimidazole + H2O → N1-(alpha-D-ribosyl)-5,6-dimethylbenzimidazole + Phosphate | cytosol | 3.1.3.73 | - | -
Adenosylcobalamin 5'-phosphate synthase | Adenosine-GDP-cobinamide + N1-(alpha-D-ribosyl)-5,6-dimethylbenzimidazole → H+ + GMP C10H12N5O8P + Adenosylcobalamin | cytosol | 2.7.8.26 | - | -
Cob(I)alamin adenosyltransferase | ATP C10H12N5O13P3 + Cob(I)alamin + H+ ⇌ Adenosylcobalamin + Inorganic triphosphate | cytosol | 2.5.1.17 | - | -
Cobinamide adenyltransferase | ATP C10H12N5O13P3 + Cobinamide + H+ ⇌ Adenosyl cobinamide + Inorganic triphosphate | cytosol | 2.5.1.17 | - | -
Adenosyl cobinamide kinase | Adenosyl cobinamide + ATP C10H12N5O13P3 → ADP C10H12N5O10P2 + H+ + Adenosyl cobinamide phosphate | cytosol | 2.7.1.156 | - | -
Adenosyl cobinamide phosphate guanyltransferase | Adenosyl cobinamide phosphate + GTP C10H12N5O14P3 + H+ → Adenosine-GDP-cobinamide + Diphosphate | cytosol | 2.7.7.62 | - | -
Nicotinic acid mononucleotide pyrophosphorylase | ATP C10H12N5O13P3 + H2O + Nicotinate + 5-Phospho-alpha-D-ribose 1-diphosphate → ADP C10H12N5O10P2 + Diphosphate + Phosphate + Nicotinate D-ribonucleotide | cytosol | 6.3.4.21 | - | -
L-aspartate oxidase | asp-L + O2 → Hydrogen peroxide + H+ + Iminoaspartate | cytosol | 1.4.3.16 | - | -
Bis-molybdopterin guanine dinucleotide synthase (single GDP) | Bis-molybdenum cofactor + GTP C10H12N5O14P3 + H+ → Bis-molybdopterin mono-guanine dinucleotide + Diphosphate | cytosol | - | - | -
Bis-molybdopterin guanine dinucleotide synthase | Bis-molybdopterin mono-guanine dinucleotide + GTP C10H12N5O14P3 + H+ → Bis-molybdopterin guanine dinucleotide + Diphosphate | cytosol | - | - | -
Biotin sulfoxide reductase | D-biotin d-sulfoxide + H+ + Nicotinamide adenine dinucleotide - reduced → H2O + Biotin + Nicotinamide adenine dinucleotide | cytosol | - | - | -
Chorismate pyruvate lyase | Chorismate → Pyruvate + 4-Hydroxybenzoate | cytosol | 4.1.3.40 | - | -
Cyclic pyranopterin monophosphate synthase | GTP C10H12N5O14P3 + H2O → Diphosphate + Cyclic pyranopterin monophosphate | cytosol | 4.1.99.18 | - | -
3,4-Dihydroxy-2-butanone-4-phosphate synthase | ru5p-D → H+ + 3,4-dihydroxy-2-butanone 4-phosphate + Formate | cytosol | 4.1.99.12 | - | -
Riboflavin synthase | 4-(1-D-Ribitylamino)-5-aminouracil + 3,4-dihydroxy-2-butanone 4-phosphate → 6,7-Dimethyl-8-(1-D-ribityl)lumazine + 2 H2O + Phosphate | cytosol | 2.5.1.78, 2.5.1.9 | - | -
Riboflavin synthase | 2 6,7-Dimethyl-8-(1-D-ribityl)lumazine → 4-(1-D-Ribitylamino)-5-aminouracil + Riboflavin C17H20N4O6 | cytosol | 2.5.1.9 | - | -
Flavin reductase | H+ + Nicotinamide adenine dinucleotide phosphate - reduced + Riboflavin C17H20N4O6 → Nicotinamide adenine dinucleotide phosphate + Reduced riboflavin | cytosol | 1.5.1.30, 1.5.1.41 | - | -
Flavin reductase (NAD) | H+ + Nicotinamide adenine dinucleotide - reduced + Riboflavin C17H20N4O6 → Reduced riboflavin + Nicotinamide adenine dinucleotide | cytosol | 1.5.1.36, 1.5.1.41 | - | -
Riboflavin kinase | ATP C10H12N5O13P3 + Riboflavin C17H20N4O6 → ADP C10H12N5O10P2 + H+ + FMN C17H19N4O9P | cytosol | 2.7.1.26 | - | -
FMN adenylyltransferase | ATP C10H12N5O13P3 + FMN C17H19N4O9P + H+ → Diphosphate + Flavin adenine dinucleotide oxidized | cytosol | 2.7.7.2 | - | -
FMN reductase | FMN C17H19N4O9P + H+ + Nicotinamide adenine dinucleotide - reduced → Reduced FMN + Nicotinamide adenine dinucleotide | cytosol | 1.5.1.-, 1.5.1.36, 1.5.1.39 | - | -
FMN reductase | FMN C17H19N4O9P + H+ + Nicotinamide adenine dinucleotide phosphate - reduced → Nicotinamide adenine dinucleotide phosphate + Reduced FMN | cytosol | 1.5.1.-, 1.5.1.38, 1.5.1.39 | - | -
2,3-dihydroxybenzoylserine hydrolase | 2,3-dihydroxybenzoylserine + H2O → 2,3-Dihydroxybenzoate + ser-L | cytosol | - | - | -
2,3-dihydro-2,3-dihydroxybenzoate dehydrogenase | 2,3-Dihydro-2,3-dihydroxybenzoate + Nicotinamide adenine dinucleotide ⇌ H+ + 2,3-Dihydroxybenzoate + Nicotinamide adenine dinucleotide - reduced | cytosol | 1.3.1.28 | - | -
(L-seryl)adenylate synthase | ATP C10H12N5O13P3 + H+ + ser-L ⇌ L-seryl-AMP + Diphosphate | cytosol | - | - | -
Enterochelin synthase | 3 (2,3-Dihydroxybenzoyl)adenylate + 3 L-seryl-AMP → 9 H+ + Enterochelin + 6 AMP C10H12N5O7P | cytosol | - | - | -
1,4-dihydroxy-2-napthoyl-CoA synthase | H+ + O-Succinylbenzoyl-CoA → H2O + 1,4-dihydroxy-2-napthoyl-CoA | cytosol | - | - | -
1,4-dihydroxy-2-napthoyl-CoA thioesterase | 1,4-dihydroxy-2-napthoyl-CoA + H2O → H+ + 1,4-Dihydroxy-2-naphthoate + Coenzyme A | cytosol | - | - | -
1-Deoxy-D-xylulose kinase | ATP C10H12N5O13P3 + 1-deoxy-D-xylulose → ADP C10H12N5O10P2 + H+ + 1-deoxy-D-xylulose 5-phosphate | cytosol | 2.7.1 | - | -
Erythrose 4-phosphate dehydrogenase | D-Erythrose 4-phosphate + H2O + Nicotinamide adenine dinucleotide ⇌ 2 H+ + 4-Phospho-D-erythronate + Nicotinamide adenine dinucleotide - reduced | cytosol | 1.2.1.72 | - | -
Erythronate 4-phosphate (4per) dehydrogenase | 4-Phospho-D-erythronate + Nicotinamide adenine dinucleotide ⇌ 2-Oxo-3-hydroxy-4-phosphobutanoate + H+ + Nicotinamide adenine dinucleotide - reduced | cytosol | 1.1.1.290 | - | -
FAD reductase | Flavin adenine dinucleotide oxidized + H+ + Nicotinamide adenine dinucleotide - reduced → Flavin adenine dinucleotide reduced + Nicotinamide adenine dinucleotide | cytosol | 1.5.1.36, 1.5.1.37, 1.5.1.45 | - | -
FAD reductase | Flavin adenine dinucleotide oxidized + H+ + Nicotinamide adenine dinucleotide phosphate - reduced → Nicotinamide adenine dinucleotide phosphate + Flavin adenine dinucleotide reduced | cytosol | 1.5.1.30, 1.5.1.45 | - | -
GDP diphosphokinase | ATP C10H12N5O13P3 + GDP C10H12N5O11P2 → Guanosine 3',5'-bis(diphosphate) + H+ + AMP C10H12N5O7P | cytosol | 2.7.6.5 | - | -
Guanosine 3'-diphosphate 5'-triphosphate 3'-diphosphatase | Guanosine 3'-diphosphate 5'-triphosphate + H2O → Diphosphate + GTP C10H12N5O14P3 | cytosol | 3.1.7.2 | - | -
Glutathione hydralase (periplasmic) | Reduced glutathione + H2O → glu-L + Cys Gly C5H10N2O3S | periplasm | 3.4.19, 3.4.19.13 | - | -
GTP cyclohydrolase I | GTP C10H12N5O14P3 + H2O → 2-Amino-4-hydroxy-6-(erythro-1,2,3-trihydroxypropyl)dihydropteridine triphosphate + H+ + Formate | cytosol | 3.5.4.16 | - | -
6-carboxy-5,6,7,8-tetrahydropterin synthase | 2-Amino-4-hydroxy-6-(erythro-1,2,3-trihydroxypropyl)dihydropteridine triphosphate + H2O → H+ + 6-carboxy-5,6,7,8-tetrahydropterin + Acetaldehyde + Inorganic triphosphate | cytosol | 4.1.2.50 | - | -
7-deaza-7-carboxyguanine synthase | 6-carboxy-5,6,7,8-tetrahydropterin + H+ → 7-deaza-7-carboxyguanine + Ammonium | cytosol | 4.3.99.3 | - | -
7-cyano-7-carbaguanine synthase | ATP C10H12N5O13P3 + 7-deaza-7-carboxyguanine + Ammonium → ADP C10H12N5O10P2 + H+ + 7-cyano-7-carbaguanine + H2O + Phosphate | cytosol | 6.3.4.20 | - | -
7-cyano-7-deazaguanine reductase | 3 H+ + 2 Nicotinamide adenine dinucleotide phosphate - reduced + 7-cyano-7-carbaguanine → 2 Nicotinamide adenine dinucleotide phosphate + 7-aminomethyl-7-deazaguanine | cytosol | 1.7.1.13 | - | -
Dihydroneopterin triphosphate pyrophosphatase | 2-Amino-4-hydroxy-6-(erythro-1,2,3-trihydroxypropyl)dihydropteridine triphosphate + H2O → Dihydroneopterin monophosphate + H+ + Diphosphate | cytosol | 3.6.1.67 | - | -
Dihydroneopterin monophosphate dephosphorylase | Dihydroneopterin monophosphate + H2O → Phosphate + Dihydroneopterin | cytosol | 3.6.1, 3.6.1.- | - | -
Dihydroneopterin aldolase reversible | Dihydroneopterin ⇌ Glycolaldehyde + 6-hydroxymethyl dihydropterin | cytosol | 4.1.2.25 | - | -
6-hydroxymethyl-dihydropterin pyrophosphokinase | 6-hydroxymethyl dihydropterin + ATP C10H12N5O13P3 → H+ + AMP C10H12N5O7P + 6-hydroxymethyl-dihydropterin pyrophosphate | cytosol | 2.7.6.3 | - | -
Dihydroneopterin epimerase | Dihydroneopterin ⇌ Dihydromonapterin | cytosol | - | - | -
Dihydromonapterin reductase | Dihydromonapterin + H+ + Nicotinamide adenine dinucleotide phosphate - reduced → Nicotinamide adenine dinucleotide phosphate + Tetrahydromonapterin | cytosol | - | - | -
GTP cyclohydrolase II (25drapp) | GTP C10H12N5O14P3 + 3 H2O → 2,5-Diamino-6-(ribosylamino)-4-(3H)-pyrimidinone 5'-phosphate + 2 H+ + Diphosphate + Formate | cytosol | 3.5.4.25 | - | -
Diaminohydroxyphosphoribosylaminopryrimidine deaminase (25drapp) | 2,5-Diamino-6-(ribosylamino)-4-(3H)-pyrimidinone 5'-phosphate + H+ + H2O → 5-Amino-6-(5'-phosphoribosylamino)uracil + Ammonium | cytosol | 3.5.4.26 | - | -
5-amino-6-(5-phosphoribosylamino)uracil reductase | 5-Amino-6-(5'-phosphoribosylamino)uracil + H+ + Nicotinamide adenine dinucleotide phosphate - reduced → Nicotinamide adenine dinucleotide phosphate + 5-Amino-6-(5'-phosphoribitylamino)uracil | cytosol | 1.1.1.193 | - | -
Pyrimidine phosphatase | 5-Amino-6-(5'-phosphoribitylamino)uracil + H2O → 4-(1-D-Ribitylamino)-5-aminouracil + Phosphate | cytosol | 3.1.3.-, 3.1.3.104 | - | -
Guanosine-5'-triphosphate,3'-diphosphate diphosphatase | Guanosine 3'-diphosphate 5'-triphosphate + H2O → Guanosine 3',5'-bis(diphosphate) + H+ + Phosphate | cytosol | 3.6.1.11, 3.6.1.40 | - | -
Hydroxyethylthiazole kinase | 4-Methyl-5-(2-hydroxyethyl)-thiazole + ATP C10H12N5O13P3 → ADP C10H12N5O10P2 + H+ + 4-Methyl-5-(2-phosphoethyl)-thiazole | cytosol | 2.7.1.50 | - | -
Hydroxymethylbilane synthase | H2O + 4 Porphobilinogen → Hydroxymethylbilane + 4 Ammonium | cytosol | 2.5.1.61, 4.3.1.8 | - | -
Uroporphyrinogen-III synthase | Hydroxymethylbilane → Uroporphyrinogen III + H2O | cytosol | 4.2.1.75 | - | -
Uroporphyrinogen methyltransferase | 2 S-Adenosyl-L-methionine + Uroporphyrinogen III → H+ + Dihydrosirohydrochlorin + 2 S-Adenosyl-L-homocysteine | cytosol | 2.1.1.107 | - | -
Uroporphyrinogen decarboxylase (uroporphyrinogen III) | 4 H+ + Uroporphyrinogen III → Coproporphyrinogen III + 4 CO2 | cytosol | 4.1.1.37 | - | -
Coproporphyrinogen oxidase (O2 required) | Coproporphyrinogen III + 2 H+ + O2 → 2 CO2 + 2 H2O + Protoporphyrinogen IX | cytosol | 1.3.3.3 | - | -
Protoporphyrinogen oxidase (aerobic) | 1.5 O2 + Protoporphyrinogen IX → 3 H2O + Protoporphyrin | cytosol | 1.3.3.4 | - | -
Protoporphyrinogen oxidase (anaerobic) | 3 Fumarate + Protoporphyrinogen IX → 3 Succinate + Protoporphyrin | cytosol | 1.3.3.4 | - | -
Oxygen Independent coproporphyrinogen-III oxidase | 2 S-Adenosyl-L-methionine + Coproporphyrinogen III → 2 CO2 + 2 dad-5 + Protoporphyrinogen IX + 2 met-L | cytosol | 1.3.98.3, 1.3.99.22 | - | -
Hydroxymethylpyrimidine kinase (ATP) | 4-Amino-5-hydroxymethyl-2-methylpyrimidine + ATP C10H12N5O13P3 → ADP C10H12N5O10P2 + H+ + 4-Amino-2-methyl-5-phosphomethylpyrimidine | cytosol | 2.7.1.49 | - | -
ISC [4Fe-4S] Reduction | Flavin adenine dinucleotide reduced + 2 H+ + iscu-2fe2s2 → iscu-4fe4s + Flavin adenine dinucleotide oxidized | cytosol | - | - | -
ISC [4Fe-4S] Transfer | 4 H+ + iscu-4fe4s → IscU scaffold protein + [4Fe-4S] iron-sulfur cluster | cytosol | - | - | -
Isochorismatase | H2O + Isochorismate → Pyruvate + 2,3-Dihydro-2,3-dihydroxybenzoate | cytosol | 3.3.2.1 | - | -
Lipoate-ATP adenylate transferase | ATP C10H12N5O13P3 + Lipoate → Diphosphate + Lipoyl-AMP | cytosol | 2.7.7.63, 6.3.1.20 | - | -
Lipoyl-adenylate protein ligase | Lipoyl-AMP → AMP C10H12N5O7P + Lipoate (protein bound) | cytosol | - | - | -
Lipoyl(octanoyl) transferase | H+ + Octanoyl-ACP (n-C8:0ACP) → Octanoate (protein bound) + ACP | cytosol | - | - | -
Molybdopterin cytidine dinucleotide synthase | CTP C9H12N3O14P3 + H+ + Molybdenum cofactor → Molybdopterin cytosine dinucleotide + Diphosphate | cytosol | - | - | -
Molybdopterin guanine dinucleotide synthase | GTP C10H12N5O14P3 + H+ + Molybdenum cofactor → Molybdopterin guanine dinucleotide + Diphosphate | cytosol | - | - | -
3-methyl-2-oxobutanoate hydroxymethyltransferase | 3-Methyl-2-oxobutanoate + H2O + 5,10-Methylenetetrahydrofolate → 5,6,7,8-Tetrahydrofolate + 2-Dehydropantoate | cytosol | 2.1.2.11 | - | -
2-dehydropantoate 2-reductase | 2-Dehydropantoate + H+ + Nicotinamide adenine dinucleotide phosphate - reduced → Nicotinamide adenine dinucleotide phosphate + (R)-Pantoate | cytosol | 1.1.1.169 | - | -
NAD diphosphatase | H2O + Nicotinamide adenine dinucleotide → NMN C11H14N2O8P + 2 H+ + AMP C10H12N5O7P | cytosol | 3.6.1.22, 3.6.1.9 | - | -
Nicotinamide-nucleotide adenylyltransferase | ATP C10H12N5O13P3 + H+ + NMN C11H14N2O8P → Diphosphate + Nicotinamide adenine dinucleotide | cytosol | 2.7.7.1, 2.7.7.18 | - | -
Nicotinamide-nucleotide amidase | H2O + NMN C11H14N2O8P → Ammonium + Nicotinate D-ribonucleotide | cytosol | 3.5.1.42 | - | -
NMN nucleosidase | H2O + NMN C11H14N2O8P → H+ + Alpha-D-Ribose 5-phosphate + Nicotinamide | cytosol | 3.2.2.14 | - | -
Nicotinamidase | H2O + Nicotinamide → Nicotinate + Ammonium | cytosol | 3.5.1.19 | - | -
NAD kinase | ATP C10H12N5O13P3 + Nicotinamide adenine dinucleotide → ADP C10H12N5O10P2 + Nicotinamide adenine dinucleotide phosphate + H+ | cytosol | 2.7.1.23 | - | -
NAD nucleosidase | H2O + Nicotinamide adenine dinucleotide → H+ + Nicotinamide + ADPribose C15H21N5O14P2 | cytosol | 3.2.2.5, 3.2.2.6, 3.5.1.- | - | -
NADP phosphatase | H2O + Nicotinamide adenine dinucleotide phosphate → Phosphate + Nicotinamide adenine dinucleotide | cytosol | 3.1.3.-, 3.1.3.1, 3.1.3.2 | - | -
NAD synthase (nh3) | ATP C10H12N5O13P3 + Deamino-NAD+ + Ammonium → H+ + Diphosphate + Nicotinamide adenine dinucleotide + AMP C10H12N5O7P | cytosol | 6.3.1.5, 6.3.5.1 | - | -
Octanoate non-lipoylated apo domain ligase | ATP C10H12N5O13P3 + H+ + Octanoate (n-C8:0) → Octanoate (protein bound) + Diphosphate + AMP C10H12N5O7P | cytosol | - | - | -
3-Oxo-glutaryl-[ACP] methyl ester synthase | H+ + Malonyl-[acyl-carrier protein] + Malonyl-CoA methyl ester → CO2 + 3-Oxo-glutaryl-[acyl-carrier protein] methyl ester + Coenzyme A | cytosol | - | - | -
3-Oxo-glutaryl-[ACP] methyl ester reductase | H+ + Nicotinamide adenine dinucleotide phosphate - reduced + 3-Oxo-glutaryl-[acyl-carrier protein] methyl ester → Nicotinamide adenine dinucleotide phosphate + 3-Hydroxyglutaryl-[acyl-carrier protein] methyl ester | cytosol | - | - | -
3-Oxo-glutaryl-[ACP] methyl ester dehydratase | 3-Hydroxyglutaryl-[acyl-carrier protein] methyl ester → H2O + Enoylglutaryl-[acyl-carrier protein] methyl ester | cytosol | 4.2.1.59 | - | -
Enoylglutaryl-[ACP] methyl ester reductase | Enoylglutaryl-[acyl-carrier protein] methyl ester + H+ + Nicotinamide adenine dinucleotide phosphate - reduced → Nicotinamide adenine dinucleotide phosphate + Glutaryl-[acyl-carrier protein] methyl ester | cytosol | 1.3.1.10 | - | -
3-Oxo-pimeloyl-[ACP] methyl ester synthase | Glutaryl-[acyl-carrier protein] methyl ester + H+ + Malonyl-[acyl-carrier protein] → CO2 + ACP + 3-Oxo-pimeloyl-[acyl-carrier protein] methyl ester | cytosol | - | - | -
3-Oxo-pimeloyl-[ACP] methyl ester reductase | H+ + Nicotinamide adenine dinucleotide phosphate - reduced + 3-Oxo-pimeloyl-[acyl-carrier protein] methyl ester → Nicotinamide adenine dinucleotide phosphate + 3-Hydroxypimeloyl-[acyl-carrier protein] methyl ester | cytosol | - | - | -
3-Oxo-pimeloyl-[ACP] methyl ester dehydratase | 3-Hydroxypimeloyl-[acyl-carrier protein] methyl ester → Enoylpimeloyl-[acyl-carrier protein] methyl ester + H2O | cytosol | 4.2.1.59 | - | -
Enoylpimeloyl-[ACP] methyl ester reductase | Enoylpimeloyl-[acyl-carrier protein] methyl ester + H+ + Nicotinamide adenine dinucleotide phosphate - reduced → Pimeloyl-[acyl-carrier protein] methyl ester + Nicotinamide adenine dinucleotide phosphate | cytosol | 1.3.1.10 | - | -
Pimeloyl-[ACP] methyl ester esterase | H2O + Pimeloyl-[acyl-carrier protein] methyl ester → Pimeloyl-[acyl-carrier protein] + Methanol | cytosol | 3.1.1.85 | - | -
2-octaprenyl-6-methoxyphenol hydroxylase | 2-Octaprenyl-6-methoxyphenol + 0.5 O2 → 2-Octaprenyl-6-methoxy-1,4-benzoquinol | cytosol | - | - | -
2-Octaprenyl-6-methoxy-benzoquinol methylase | 2-Octaprenyl-6-methoxy-1,4-benzoquinol + S-Adenosyl-L-methionine → H+ + 2-Octaprenyl-3-methyl-6-methoxy- 1,4-benzoquinol + S-Adenosyl-L-homocysteine | cytosol | 2.1.1.201 | - | -
2-Octaprenyl-3-methyl-6-methoxy-1,4-benzoquinol hydroxylase | 2-Octaprenyl-3-methyl-6-methoxy- 1,4-benzoquinol + 0.5 O2 → 2-Octaprenyl-3-methyl-5-hydroxy-6-methoxy-1,4-benzoquinol | cytosol | - | - | -
3-Dimethylubiquinonol 3-methyltransferase | 2-Octaprenyl-3-methyl-5-hydroxy-6-methoxy-1,4-benzoquinol + S-Adenosyl-L-methionine → H+ + Ubiquinol-8 + S-Adenosyl-L-homocysteine | cytosol | 2.1.1.64 | - | -
2-Octaprenyl-3-methyl-6-methoxy-1,4-benzoquinol hydroxylase (anaerobic) | 2-Octaprenyl-3-methyl-6-methoxy- 1,4-benzoquinol + 2 ATP C10H12N5O13P3 + 3 H2O + Nicotinamide adenine dinucleotide → 2 ADP C10H12N5O10P2 + 3 H+ + 2-Octaprenyl-3-methyl-5-hydroxy-6-methoxy-1,4-benzoquinol + 2 Phosphate + Nicotinamide adenine dinucleotide - reduced | cytosol | - | - | -
2-octaprenyl-6-methoxyphenol hydroxylase (anaerobic) | 2-Octaprenyl-6-methoxyphenol + 2 ATP C10H12N5O13P3 + 3 H2O + Nicotinamide adenine dinucleotide → 2 ADP C10H12N5O10P2 + 3 H+ + 2-Octaprenyl-6-methoxy-1,4-benzoquinol + 2 Phosphate + Nicotinamide adenine dinucleotide - reduced | cytosol | - | - | -
Octaprenyl-hydroxybenzoate decarboxylase | 3-Octaprenyl-4-hydroxybenzoate + H+ → CO2 + 2-Octaprenylphenol | cytosol | 4.1.1.98 | - | -
2-Octaprenylphenol hydroxylase | 2-Octaprenylphenol + 0.5 O2 → 2-Octaprenyl-6-hydroxyphenol | cytosol | - | - | -
2-Octaprenylphenol hydroxylase (anaerobic) | 2-Octaprenylphenol + 2 ATP C10H12N5O13P3 + 3 H2O + Nicotinamide adenine dinucleotide → 2 ADP C10H12N5O10P2 + 3 H+ + 2 Phosphate + 2-Octaprenyl-6-hydroxyphenol + Nicotinamide adenine dinucleotide - reduced | cytosol | - | - | -
Thiamin pyrophosphatase | H2O + Thiamine diphosphate → H+ + Thiamin monophosphate + Phosphate | cytosol | 3.6.1, 3.6.1.-, 3.6.1.15 | - | -
Thiamine kinase | ATP C10H12N5O13P3 + Thiamin → ADP C10H12N5O10P2 + H+ + Thiamin monophosphate | cytosol | 2.7.1.89 | - | -
Tyrosine lyase | S-Adenosyl-L-methionine + Nicotinamide adenine dinucleotide phosphate - reduced + tyr-L → Nicotinamide adenine dinucleotide phosphate + H+ + P-Cresol + dad-5 + Dehydroglycine + met-L | cytosol | 4.1.99.19 | - | -
ThDP adenylyl transferase | ADP C10H12N5O10P2 + H+ + Thiamine diphosphate → Adenosine thiamine triphosphate + Phosphate | cytosol | 2.7.7 | - | -